Cell wall biosynthesis in Enterococcus faecalis UAA903
Subsystem of AGORA2 Enterococcus faecalis UAA903, a genome-scale metabolic model of Enterococcus faecalis UAA903, version 2.01. It holds 64 reactions and 31 genes.

- N-Acetyl-beta-D-mannosaminyl-1,4-N-acetyl-D- glucosaminyldiphosphoundecaprenol + 45 CDPglycerol <=> 45 CMP + 45 H+ + Prenol-45n teichoic acid in the cytosol. CDP-glycerol polyglycerophosphate glycerophosphotransferase, encoded by SCK_RS09135 and SCK_RS13830. MetaNetX MNXR28650.
- 45 D-alanine + 45 ATP + Prenol-45n teichoic acid => 45 AMP + 45 H2O + 45 Diphosphate + Prenol-45n teichoic acid-alanine substituted in the cytosol. D-alanine-polyphosphoribitol ligase, encoded by SCK_RS14835 and SCK_RS14850 and SCK_RS14840 and SCK_RS14845. MetaNetX MNXR28649.
- Peptidoglycan polymer (n-1 subunits) + Prenol-45n teichoic acid-alanine substituted <=> glycerol teichoic acid (n=45), linked, D-ala substituted + Undecaprenyl phosphate in the cytosol. Teichoic acid D-alanine substituted export, encoded by (SCK_RS13795 or SCK_RS12880) and (SCK_RS12885 or SCK_RS13790). MetaNetX MNXR28654.
- UDP-N-acetyl-alpha-D-glucosamine(2-) + Undecaprenyl phosphate => UMP + Undecaprenyl diphospho N-acetyl-glucosamine in the cytosol. UDP-N-acetylglucosamine:undecaprenylphosphate N-acetylglucosamine -1-phosphate transferase (EC 2.7.8.33), encoded by SCK_RS12940. MetaNetX MNXR81467.
- H2O + 30 UDP-N-acetyl-D-galactosamine(2-) + 30 UDPglucose <=> minor teichoic acid (acetylgalactosamine glucose phosphate, n=30) + 30 UDP + 30 UMP in the cytosol. Minor teichoic acid synthesis (n=30), no gene assigned. MetaNetX MNXR84311.
- UDP-N-acetylmuramoyl-L-alanyl-gamma-D-glutamyl-L-lysyl-D-alanyl-D-alanine + Undecaprenyl phosphate => Undecaprenyl-diphospho-N-acetylmuramoyl-L-alanyl-gamma-D-glutamyl-L-lysyl-D-alanyl-D-alanine + UMP in the cytosol. phospho-N-acetylmuramoyl-pentapeptide-transferase (gamma-glutamate) (EC 2.7.8.13), encoded by SCK_RS07580. MetaNetX MNXR55822.
- Undecaprenyl-diphospho-N-acetylmuramoyl-L-alanyl-gamma-D-glutamyl-L-lysyl-D-alanyl-D-alanine + UDP-N-acetyl-alpha-D-glucosamine(2-) => H+ + Undecaprenyl-diphospho-N-acetylmuramoyl-(N-acetylglucosamine)-L-alanyl-gamma-D-glutamyl-L-lysyl-D-alanyl-D-alanine + UDP in the cytosol. UDP-N-acetylglucosamine-N-acetylmuramyl-(pentapeptide)pyrophosphoryl-undecaprenol N-acetylglucosamine transferase (EC 2.4.1.227), encoded by SCK_RS07590. MetaNetX MNXR55984.
- ATP + Ammonium + Undecaprenyl-diphospho-N-acetylmuramoyl-(N-acetylglucosamine)-L-alanyl-gamma-D-glutamyl-L-lysyl-D-alanyl-D-alanine => ADP + H+ + phosphate + Undecaprenyl-diphospho-N-acetylmuramoyl-(N-acetylglucosamine)-L-alanyl-D-isoglutaminyl-L-lysyl-D-alanyl-D-alanine in the cytosol. glutamine synthetase (uaaGgla) (EC 6.3.1.2), encoded by SCK_RS12765. MetaNetX MNXR83020.
- Undecaprenyl phosphate + UDP-N-acetylmuramoyl-L-alanyl-D-glutamyl-meso-2,6-diaminopimeloyl-D-alanyl-D-alanine => Undecaprenyl-diphospho-N-acetylmuramoyl-L-alanyl-D-glutamyl-meso-2,6-diaminopimeloyl-D-alanyl-D-alanine + UMP in the cytosol. phospho-N-acetylmuramoyl-pentapeptide-transferase (meso-2,6-diaminopimelate) (EC 2.7.8.13), encoded by SCK_RS07580. MetaNetX MNXR4101.
- UDP-N-acetyl-alpha-D-glucosamine(2-) + Undecaprenyl-diphospho-N-acetylmuramoyl-L-alanyl-D-glutamyl-meso-2,6-diaminopimeloyl-D-alanyl-D-alanine => H+ + Undecaprenyl-diphospho-N-acetylmuramoyl-(N-acetylglucosamine)-L-ala-D-glu-meso-2,6-diaminopimeloyl-D-ala-D-ala + UDP in the cytosol. UDP-N-acetylglucosamine-N-acetylmuramyl-(pentapeptide)pyrophosphoryl-undecaprenol N-acetylglucosamine transferase (EC 2.4.1.227), encoded by SCK_RS07590. MetaNetX MNXR55985.
- ATP + Ammonium + Undecaprenyl-diphospho-N-acetylmuramoyl-(N-acetylglucosamine)-L-ala-D-glu-meso-2,6-diaminopimeloyl-D-ala-D-ala => ADP + H+ + phosphate + Undecaprenyl-diphospho-N-acetylmuramoyl-(N-acetylglucosamine)-L-alanyl-D-glutaminyl-meso-2,6-diaminopimeloyl-D-alanyl-D-alanine in the cytosol. glutamine synthetase (uaagmda) (EC 6.3.1.2), encoded by SCK_RS12765. MetaNetX MNXR83021.
- Peptidoglycan polymer (n-1 subunits) + H+ + Undecaprenyl-diphospho-N-acetylmuramoyl-(N-acetylglucosamine)-L-ala-D-glu-meso-2,6-diaminopimeloyl-D-ala-D-ala => Peptidoglycan polymer (n subunits) + CO2 + Undecaprenyl diphosphate in the cytosol. Peptidoglycan subunit synthesis, encoded by SCK_RS05740 or SCK_RS09015 or SCK_RS11540. MetaNetX MNXR67415.
- H2O + Undecaprenyl diphosphate => H+ + phosphate + Undecaprenyl phosphate in the cytosol. undecaprenyl-diphosphatase (EC 3.6.1.27), encoded by SCK_RS13590. MetaNetX MNXR55989.
- Peptidoglycan polymer (n-1 subunits) + Prenol-45n teichoic acid-glucose substituted <=> glycerol teichoic acid (n=45), linked, glucose substituted + Undecaprenyl phosphate in the cytosol. Teichoic acid glucose substituted export, encoded by (SCK_RS13795 or SCK_RS12880) and (SCK_RS12885 or SCK_RS13790). MetaNetX MNXR28653.
- Peptidoglycan polymer (n-1 subunits) + Prenol-45n teichoic acid <=> glycerol teichoic acid (n=45), linked, unsubstituted + Undecaprenyl phosphate in the cytosol. Teichoic acid unsubstituted export, encoded by (SCK_RS13790 or SCK_RS12885) and (SCK_RS12880 or SCK_RS13795). MetaNetX MNXR28652.
- Prenol-45n teichoic acid + 45 UDPglucose <=> 45 H+ + Prenol-45n teichoic acid-glucose substituted + 45 UDP in the cytosol. Polyglycerol-phosphate alpha-glucosyltransferase, no gene assigned. MetaNetX MNXR80491.
- Ethanolamine => Acetaldehyde + Ammonium in the cytosol. Ethanolamine ammonia-lyase (EC 4.3.1.7), encoded by SCK_RS11015 or SCK_RS11010. Rhea 15316; KEGG R00749; MetaNetX MNXR97968.
- Acetyl-CoA + D-Glucosamine 1-phosphate => N-Acetyl-D-glucosamine 1-phosphate + CoA + H+ in the cytosol. glucosamine-1-phosphate N-acetyltransferase (EC 2.3.1.157), encoded by 1157372.3.119_5_4.peg. MetaNetX MNXR2417.
- ATP + Ammonium + Undecaprenyl-diphospho-N-acetylmuramoyl-(N-acetylglucosamine)-L-alanyl-D-glutamyl-L-lysyl-D-alanyl-D-alanine => ADP + H+ + phosphate + Undecaprenyl-diphospho-N-acetylmuramoyl-(N-acetylglucosamine)-L-alanyl-D-glutaminyl-L-lysyl-D-alanyl-D-alanine in the cytosol. glutamine synthetase (uaaAgld) (EC 6.3.1.2), encoded by SCK_RS12765. MetaNetX MNXR83019.
- Glycerol 3-phosphate + fa6coa,Iso-C16:0 CoA Isohexadecanoyl-CoA <=> 1-hexadecanoyl-sn-glycerol 3-phosphate + CoA in the cytosol. Hexadecanoyl(palmitoyl)-glycerol-3-phosphate O-acyltransferase, encoded by SCK_RS11070 and SCK_RS16205. MetaNetX MNXR80496.
- 1,2-Diisoheptadecanoyl-sn-glycerol + UDPglucose <=> H+ + Monoglucosyl-1,2 diisoheptadecanoylglycerol + UDP in the cytosol. isoheptadecanoyl-UDP-glucosyltransferase (monoglucosyl), no gene assigned. MetaNetX MNXR80528.
- Monoglucosyl-1,2 diisoheptadecanoylglycerol + UDPglucose <=> Diglucosyl-1,2 diisoheptadecanoylglycerol + H+ + UDP in the cytosol. isoheptadecanoyl-UDP-glucosyltransferase (diglucosyl), no gene assigned. MetaNetX MNXR80519.
- 24 CDPglycerol + Diglucosyl-1,2 diisoheptadecanoylglycerol <=> 24 CMP + 24 H+ + Isoheptadecanoyllipoteichoic acid (n=24), linked, unsubstituted in the cytosol. isoheptadecanoyl-lipoteichoic acid synthesis (n=24), linked, unsubstituted (EC 2.7.8.12), encoded by SCK_RS13830. MetaNetX MNXR28749.
- Isoheptadecanoyllipoteichoic acid (n=24), linked, unsubstituted + 24 UDPglucose <=> 24 H+ + Isoheptadecanoyllipoteichoic acid (n=24), linked, glucose substituted + 24 UDP in the cytosol. Isoheptadecanoyl-lipoteichoic acid synthesis n=24 linked glucose substituted, no gene assigned. MetaNetX MNXR80537.
- 24 D-alanine + 24 ATP + Isoheptadecanoyllipoteichoic acid (n=24), linked, unsubstituted => 24 AMP + 24 H2O + Isoheptadecanoyllipoteichoic acid (n=24), linked, D-alanine substituted + 24 Diphosphate in the cytosol. Isoheptadecanoyl-lipoteichoic acid synthesis n=24 unlinked D-alanine substituted, encoded by SCK_RS14835. MetaNetX MNXR28776.
- Isoheptadecanoyllipoteichoic acid (n=24), linked, unsubstituted + 24 UDP-N-acetyl-alpha-D-glucosamine(2-) <=> 24 H+ + Isoheptadecanoyllipoteichoic acid (n=24), linked, N-acetyl-D-glucosamine + 24 UDP in the cytosol. isoheptadecanoyl-lipoteichoic acid synthesis (n=24), linked, N-acetylglucosamine substituted (EC 2.7.8.-), encoded by SCK_RS12940. MetaNetX MNXR67457.
- D-Glucosamine 1-phosphate <=> D-Glucosamine 6-phosphate in the cytosol. phosphoglucosamine mutase (EC 5.4.2.10), encoded by 1157372.3.1861_3.peg or 1157372.3.2016_3.peg or 1157372.3.467_3.peg. MetaNetX MNXR4183.
- Glycerol 3-phosphate + Stearoyl-CoA (n-C18:0CoA) => 1-octadecanoyl-sn-glycerol 3-phosphate + CoA in the cytosol. Stearoyl-glycerol-3-phosphate O-acyltransferase, encoded by SCK_RS16205 and SCK_RS11070. MetaNetX MNXR92341.
- 1,2-Diacyl-sn-glycerol (dioctadecanoyl, n-C18:0) + UDPglucose => H+ + Monoglucosyl-1,2 distearoylglycerol + UDP in the cytosol. Stearoyl-UDP-glucosyltransferase monoglucosyl, no gene assigned. MetaNetX MNXR94335.
- Monoglucosyl-1,2 distearoylglycerol + UDPglucose => Diglucosyl-1,2 distearoylglycerol + H+ + UDP in the cytosol. Stearoyl-UDP-glucosyltransferase diglucosyl, no gene assigned. MetaNetX MNXR80518.
- 24 CDPglycerol + Diglucosyl-1,2 distearoylglycerol <=> 24 CMP + 24 H+ + Stearoyllipoteichoic acid (n=24), linked, unsubstituted in the cytosol. stearoyl-lipoteichoic acid synthesis (n=24), linked, unsubstituted (EC 2.7.8.12), encoded by SCK_RS13830. MetaNetX MNXR28748.
- Stearoyllipoteichoic acid (n=24), linked, unsubstituted + 24 UDPglucose <=> 24 H+ + Stearoyllipoteichoic acid (n=24), linked, glucose substituted + 24 UDP in the cytosol. Stearoyl-lipoteichoic acsd synthesis n=24 linked glucose substituted, no gene assigned. MetaNetX MNXR80536.
- 24 D-alanine + 24 ATP + Stearoyllipoteichoic acid (n=24), linked, unsubstituted => 24 AMP + 24 H2O + 24 Diphosphate + Stearoyllipoteichoic acid (n=24), linked, D-alanine substituted in the cytosol. Stearoyl-lipoteichoic acid synthesis n=24 unlinked D-alanine substituted, encoded by SCK_RS14835. MetaNetX MNXR28775.
- Stearoyllipoteichoic acid (n=24), linked, unsubstituted + 24 UDP-N-acetyl-alpha-D-glucosamine(2-) <=> 24 H+ + Stearoyllipoteichoic acid (n=24), linked, N-acetyl-D-glucosamine + 24 UDP in the cytosol. stearoyl-lipoteichoic acid synthesis (n=24), linked, N-acetylglucosamine substituted (EC 2.7.8.-), encoded by SCK_RS12940. MetaNetX MNXR67456.
- Glycerol 3-phosphate + Tetradecanoyl-CoA (n-C14:0CoA) <=> 1-tetradecanoyl-sn-glycerol 3-phosphate + CoA in the cytosol. Tetradecanoyl-CoA(myristoyl)-glycerol-3-phosphate O-acyltransferase, encoded by SCK_RS16205 and SCK_RS11070. MetaNetX MNXR28660.
- dTDP-4-dehydro-6-deoxy-alpha-D-glucose(2-) => dTDP-4-dehydro-6-deoxy-L-mannose(2-) in the cytosol. DTDP-4-Dehydrorhamnose 3, 5-Epimerase (EC 5.1.3.13), encoded by SCK_RS12915. MetaNetX MNXR74752.
- 24 CDPglycerol + Diglucosyl-1,2 dimyristoylglycerol <=> 24 CMP + 24 H+ + Myristoyllipoteichoic acid (n=24), linked, unsubstituted in the cytosol. myristoyl-lipoteichoic acid synthesis (n=24), linked, unsubstituted (EC 2.7.8.12), encoded by SCK_RS13830. MetaNetX MNXR28747.
- 24 D-alanine + 24 ATP + Myristoyllipoteichoic acid (n=24), linked, unsubstituted => 24 AMP + 24 H2O + Myristoyllipoteichoic acid (n=24), linked, D-alanine substituted + 24 Diphosphate in the cytosol. Myristoyl-lipoteichoic acid synthesis n=24 unlinked D-alanine substituted, encoded by SCK_RS14835. MetaNetX MNXR94336.
- Myristoyllipoteichoic acid (n=24), linked, unsubstituted + 24 UDP-N-acetyl-alpha-D-glucosamine(2-) <=> 24 H+ + Myristoyllipoteichoic acid (n=24), linked, N-acetyl-D-glucosamine + 24 UDP in the cytosol. myristoyl-lipoteichoic acid synthesis (n=24), linked, N-acetylglucosamine substituted (EC 2.7.8.-), encoded by SCK_RS12940. MetaNetX MNXR67455.
- 24 CDPglycerol + Diglucosyl-1,2 dipalmitoylglycerol <=> 24 CMP + 24 H+ + Palmitoyllipoteichoic acid (n=24), linked, unsubstituted in the cytosol. palmitoyl-lipoteichoic acid synthesis (n=24), linked, unsubstituted (EC 2.7.8.12), encoded by SCK_RS13830. MetaNetX MNXR28746.
- 24 D-alanine + 24 ATP + Palmitoyllipoteichoic acid (n=24), linked, unsubstituted => 24 AMP + 24 H2O + Palmitoyllipoteichoic acid (n=24), linked, D-alanine substituted + 24 Diphosphate in the cytosol. Palmitoyl-lipoteichoic acid synthesis n=24 unlinked D-alanine substituted, encoded by SCK_RS14835. MetaNetX MNXR28773.
- Palmitoyllipoteichoic acid (n=24), linked, unsubstituted + 24 UDP-N-acetyl-alpha-D-glucosamine(2-) <=> 24 H+ + Palmitoyllipoteichoic acid (n=24), linked, N-acetyl-D-glucosamine + 24 UDP in the cytosol. palmitoyl-lipoteichoic acid synthesis (n=24), linked, N-acetylglucosamine substituted (EC 2.7.8.-), encoded by SCK_RS12940. MetaNetX MNXR67454.
- 24 CDPglycerol + Diglucosyl-1,2 dianteisopentadecanoylglycerol <=> Anteisopentadecanoyllipoteichoic acid (n=24), linked, unsubstituted + 24 CMP + 24 H+ in the cytosol. anteisopentadecanoyl-lipoteichoic acid synthesis (n=24), linked, unsubstituted (EC 2.7.8.12), encoded by SCK_RS13830. MetaNetX MNXR28753.
- Anteisopentadecanoyllipoteichoic acid (n=24), linked, unsubstituted + 24 D-alanine + 24 ATP => Anteisopentadecanoyllipoteichoic acid (n=24), linked, D-alanine substituted + 24 AMP + 24 H2O + 24 Diphosphate in the cytosol. Anteisopentadecanoyl-lipoteichoic acid synthesis n=24 unlinked D-alanine substituted, encoded by SCK_RS14835. MetaNetX MNXR80543.
- Anteisopentadecanoyllipoteichoic acid (n=24), linked, unsubstituted + 24 UDP-N-acetyl-alpha-D-glucosamine(2-) <=> Anteisopentadecanoyllipoteichoic acid (n=24), linked, N-acetyl-D-glucosamine + 24 H+ + 24 UDP in the cytosol. anteisopentadecanoyl-lipoteichoic acid synthesis (n=24), linked, N-acetylglucosamine substituted (EC 2.7.8.-), encoded by SCK_RS12940. MetaNetX MNXR67461.
- 24 CDPglycerol + Diglucosyl-1,2 dianteisoheptadecanoylglycerol <=> Anteisoheptadecanoyllipoteichoic acid (n=24), linked, unsubstituted + 24 CMP + 24 H+ in the cytosol. anteisoheptadecanoyl-lipoteichoic acid synthesis (n=24), linked, unsubstituted (EC 2.7.8.12), encoded by SCK_RS13830. MetaNetX MNXR28750.
- Anteisoheptadecanoyllipoteichoic acid (n=24), linked, unsubstituted + 24 UDPglucose <=> Anteisoheptadecanoyllipoteichoic acid (n=24), linked, glucose substituted + 24 H+ + 24 UDP in the cytosol. Anteisoheptadecanoyl-lipoteichoic acid synthesis n=24 linked glucose substituted, no gene assigned. MetaNetX MNXR80538.
- Anteisoheptadecanoyllipoteichoic acid (n=24), linked, unsubstituted + 24 D-alanine + 24 ATP => Anteisoheptadecanoyllipoteichoic acid (n=24), linked, D-alanine substituted + 24 AMP + 24 H2O + 24 Diphosphate in the cytosol. Anteisoheptadecanoyl-lipoteichoic acid synthesis n=24 unlinked D-alanine substituted, encoded by SCK_RS14835. MetaNetX MNXR28777.
- Anteisoheptadecanoyllipoteichoic acid (n=24), linked, unsubstituted + 24 UDP-N-acetyl-alpha-D-glucosamine(2-) <=> Anteisoheptadecanoyllipoteichoic acid (n=24), linked, N-acetyl-D-glucosamine + 24 H+ + 24 UDP in the cytosol. anteisoheptadecanoyl-lipoteichoic acid synthesis (n=24), linked, N-acetylglucosamine substituted (EC 2.7.8.-), encoded by SCK_RS12940. MetaNetX MNXR67458.
- 24 CDPglycerol + Diglucosyl-1,2 diisotetradecanoylglycerol <=> 24 CMP + 24 H+ + Isotetradecanoyllipoteichoic acid (n=24), linked, unsubstituted in the cytosol. isotetradecanoyl-lipoteichoic acid synthesis (n=24), linked, unsubstituted (EC 2.7.8.12), encoded by SCK_RS13830. MetaNetX MNXR28751.
- 24 D-alanine + 24 ATP + Isotetradecanoyllipoteichoic acid (n=24), linked, unsubstituted => 24 AMP + 24 H2O + Isotetradecanoyllipoteichoic acid (n=24), linked, D-alanine substituted + 24 Diphosphate in the cytosol. Isotetradecanoyl-lipoteichoic acid synthesis n=24 unlinked D-alanine substituted, encoded by SCK_RS14835. MetaNetX MNXR28778.
- Isotetradecanoyllipoteichoic acid (n=24), linked, unsubstituted + 24 UDP-N-acetyl-alpha-D-glucosamine(2-) <=> 24 H+ + Isotetradecanoyllipoteichoic acid (n=24), linked, N-acetyl-D-glucosamine + 24 UDP in the cytosol. isotetradecanoyl-lipoteichoic acid synthesis (n=24), linked, N-acetylglucosamine substituted (EC 2.7.8.-), encoded by SCK_RS12940. MetaNetX MNXR67459.
- 24 CDPglycerol + Diglucosyl-1,2 diisopentadecanoylglycerol <=> 24 CMP + 24 H+ + Isopentadecanoyllipoteichoic acid (n=24), linked, unsubstituted in the cytosol. isopentadecanoyl-lipoteichoic acid synthesis (n=24), linked, unsubstituted (EC 2.7.8.12), encoded by SCK_RS13830. MetaNetX MNXR28752.
- 24 D-alanine + 24 ATP + Isopentadecanoyllipoteichoic acid (n=24), linked, unsubstituted => 24 AMP + 24 H2O + Isopentadecanoyllipoteichoic acid (n=24), linked, D-alanine substituted + 24 Diphosphate in the cytosol. Isopentadecanoyl-lipoteichoic acid synthesis n=24 unlinked D-alanine substituted, encoded by SCK_RS14835. MetaNetX MNXR28779.
- Isopentadecanoyllipoteichoic acid (n=24), linked, unsubstituted + 24 UDP-N-acetyl-alpha-D-glucosamine(2-) <=> 24 H+ + Isopentadecanoyllipoteichoic acid (n=24), linked, N-acetyl-D-glucosamine + 24 UDP in the cytosol. isopentadecanoyl-lipoteichoic acid synthesis (n=24), linked, N-acetylglucosamine substituted (EC 2.7.8.-), encoded by SCK_RS12940. MetaNetX MNXR67460.
- 24 CDPglycerol + Diglucosyl-1,2 diisohexadecanoylglycerol <=> 24 CMP + 24 H+ + Isohexadecanoyllipoteichoic acid (n=24), linked, unsubstituted in the cytosol. isohexadecanoyl-lipoteichoic acid synthesis (n=24), linked, unsubstituted (EC 2.7.8.12), encoded by SCK_RS13830. MetaNetX MNXR28754.
- 24 D-alanine + 24 ATP + Isohexadecanoyllipoteichoic acid (n=24), linked, unsubstituted => 24 AMP + 24 H2O + Isohexadecanoyllipoteichoic acid (n=24), linked, D-alanine substituted + 24 Diphosphate in the cytosol. Isohexadecanoyl-lipoteichoic acid synthesis n=24 unlinked D-alanine substituted, encoded by SCK_RS14835. MetaNetX MNXR28781.
- Isohexadecanoyllipoteichoic acid (n=24), linked, unsubstituted + 24 UDP-N-acetyl-alpha-D-glucosamine(2-) <=> 24 H+ + Isohexadecanoyllipoteichoic acid (n=24), linked, N-acetyl-D-glucosamine + 24 UDP in the cytosol. isohexadecanoyl-lipoteichoic acid synthesis (n=24), linked, N-acetylglucosamine substituted (EC 2.7.8.-), encoded by SCK_RS12940. MetaNetX MNXR67462.
- H+ + NADPH + UDP-N-acetyl-3-O-(1-carboxyvinyl)-D-glucosamine => NADP+ + UDP-N-acetylmuramate in the cytosol. UDP-N-acetylenolpyruvoylglucosamine reductase (EC 1.1.1.158), encoded by SCK_RS14775. MetaNetX MNXR55988.
- L-alanine + ATP + UDP-N-acetylmuramate => ADP + H+ + phosphate + UDP-N-acetylmuramoyl-L-alanine in the cytosol. UDP-N-acetylmuramoyl-L-alanine synthetase (EC 6.3.2.8), encoded by SCK_RS12135. MetaNetX MNXR55986.
- ATP + D-Glutamate + UDP-N-acetylmuramoyl-L-alanine => ADP + H+ + phosphate + UDP-N-acetylmuramoyl-L-alanyl-D-glutamate in the cytosol. UDP-N-acetylmuramoyl-L-alanyl-D-glutamate synthetase (EC 6.3.2.9), encoded by SCK_RS07585. MetaNetX MNXR5205.
- meso-2,6-Diaminoheptanedioate + ATP + UDP-N-acetylmuramoyl-L-alanyl-D-glutamate => ADP + H+ + phosphate + UDP-N-acetylmuramoyl-L-alanyl-D-gamma-glutamyl-meso-2,6-diaminopimelate in the cytosol. UDP-N-acetylmuramoyl-L-alanyl-D-glutamyl-meso-2,6-diaminopimelate synthetase (EC 6.3.2.13), no gene assigned. MetaNetX MNXR5186.
- D-Alanyl-D-alanine + ATP + UDP-N-acetylmuramoyl-L-alanyl-D-gamma-glutamyl-meso-2,6-diaminopimelate => ADP + H+ + phosphate + UDP-N-acetylmuramoyl-L-alanyl-D-glutamyl-meso-2,6-diaminopimeloyl-D-alanyl-D-alanine in the cytosol. UDP-N-acetylmuramoyl-L-alanyl-D-glutamyl-meso-2,6-diaminopimeloyl-D-alanyl-D-alanine synthetase (EC 6.3.2.15), no gene assigned. MetaNetX MNXR5251.
- Farnesyl diphosphate + 8 Isopentenyl diphosphate => 8 Diphosphate + Undecaprenyl diphosphate in the cytosol. Undecaprenyl diphosphate synthase (EC 2.5.1.31), encoded by SCK_RS13840. MetaNetX MNXR55990.